One subsystem of 895 (emmaatlls/git_repository_emma), a genome-scale metabolic model of an organism or community that the file does not name: 5 reactions and 3 genes.
The model file names no subsystems; reactions are grouped by the subsystem or pathway that their identifiers have in BiGG, VMH, KEGG or MetaCyc, so a group may be only a fragment of its pathway.

reaction | equation | compartment | EC | gene rule | PMID
Benzoylsuccinyl-CoA thiolase | CoA + 4 H+ + O-Succinylbenzoyl-CoA ⇌ Benzoyl-CoA + Succinyl-CoA | cytosol | - | - | -
Succinyl:benzoate CoA transferase | Benzoate + 4 H+ + Succinyl-CoA ⇌ Benzoyl-CoA + Succinate | cytosol | - | - | -
Benzaldehyde dehydrogenase | Benzaldehyde + H2O + NAD+ ⇌ Benzoate + 2 H+ + NADH | cytosol | 1.2.1.28, 1.2.1.29 | OKGECE_00257 | -
P-cresol transport vis diffusion (extra-organism to periplasm) | P-Cresol [periplasm] ⇌ P-Cresol [extracellular space] | several | - | OKGECE_00253 | -
4-hydroxybenzaldehyde dehydrogenase | 4-Hydroxybenzaldehyde + H2O + NAD+ ⇌ 4-Hydroxybenzoate + 2 H+ + NADH | cytosol | 1.2.1.28, 1.2.1.64 | OKGECE_00257 or OKGECE_02200 | -

Genes: OKGECE_00257, OKGECE_00253, OKGECE_02200

Subsystem: Aromatic Compound degradation